Ubiquinone and other terpenoid-quinone biosynthesis - Rhizobium etli bv. phaseoli IE4803
KEGG pathway rep00130
Organism: Rhizobium etli bv. phaseoli IE4803 (Prokaryotes > Bacteria > Alphaproteobacteria > Rhizobium)
Projected from a reference pathway through KEGG orthologs, so not all of it need apply to this organism.
Class: Metabolism > Metabolism of cofactors and vitamins

## Ubiquinone biosynthesis, prokaryotes, chorismate (+ polyprenyl-PP) => ubiquinol (module M00117, partly present)
1. Chorismate <=> 4-Hydroxybenzoate. Reaction R01302. No gene is listed for this step.
2. 4-Hydroxybenzoate + all-trans-Polyprenyl diphosphate => 4-Hydroxy-3-polyprenylbenzoate. all-trans-Polyprenyl diphosphate + 4-Hydroxybenzoate <=> 4-Hydroxy-3-polyprenylbenzoate + Diphosphate (R05000, EC 2.5.1.39). Catalysed by 4-hydroxybenzoate polyprenyltransferase: IE4803_CH00908.
3. 4-Hydroxy-3-polyprenylbenzoate => 2-Polyprenylphenol. Reaction R04985. No gene is listed for this step.
4. 2-Polyprenylphenol => 2-Polyprenyl-6-hydroxyphenol. Reaction R08768. No gene is listed for this step.
5. 2-Polyprenyl-6-hydroxyphenol => 2-Polyprenyl-6-methoxyphenol. 2-Polyprenyl-6-hydroxyphenol + S-Adenosyl-L-methionine <=> 2-Polyprenyl-6-methoxyphenol + S-Adenosyl-L-homocysteine (R08769, EC 2.1.1.222). Catalysed by 2-polyprenyl-6-hydroxyphenyl methylase / 3-demethylubiquinone-9 3-methyltransferase: ubiG (IE4803_CH04130).
6. 2-Polyprenyl-6-methoxyphenol => 2-Methoxy-6-all-trans-polyprenyl-1,4-benzoquinol. 2-Polyprenyl-6-methoxyphenol + Oxygen <=> 2-Methoxy-6-all-trans-polyprenyl-1,4-benzoquinol + H2O (R12658, EC 1.14.13.-). Catalysed by 2-octaprenyl-6-methoxyphenol hydroxylase: IE4803_CH02035, IE4803_CH04360.
7. 2-Methoxy-6-all-trans-polyprenyl-1,4-benzoquinol => 5-Methoxy-2-methyl-3-(all-trans-polyprenyl)benzene-1,4-diol. S-Adenosyl-L-methionine + 2-Methoxy-6-all-trans-polyprenyl-1,4-benzoquinol <=> S-Adenosyl-L-homocysteine + 5-Methoxy-2-methyl-3-(all-trans-polyprenyl)benzene-1,4-diol (R09737, EC 2.1.1.201). Catalysed by demethylmenaquinone methyltransferase / 2-methoxy-6-polyprenyl-1,4-benzoquinol methylase: ubiE (IE4803_CH00382).
8. 5-Methoxy-2-methyl-3-(all-trans-polyprenyl)benzene-1,4-diol => 3-Demethylubiquinol. 5-Methoxy-2-methyl-3-(all-trans-polyprenyl)benzene-1,4-diol + Reduced acceptor + Oxygen <=> 3-Demethylubiquinol + Acceptor + H2O (R12067, EC 1.14.99.60). Catalysed by 3-demethoxyubiquinol 3-hydroxylase: IE4803_CH02400.
9. 3-Demethylubiquinol => Ubiquinol. S-Adenosyl-L-methionine + 3-Demethylubiquinol <=> S-Adenosyl-L-homocysteine + Ubiquinol (R12657, EC 2.1.1.64). Catalysed by 2-polyprenyl-6-hydroxyphenyl methylase / 3-demethylubiquinone-9 3-methyltransferase: ubiG.

## Further reactions
* (1R,6R)-6-Hydroxy-2-succinylcyclohexa-2,4-diene-1-carboxylate => 2-Succinylbenzoate. 2-Succinylbenzoate + H2O <=> (1R,6R)-6-Hydroxy-2-succinylcyclohexa-2,4-diene-1-carboxylate (R04031, EC 4.2.1.113). Catalysed by o-succinylbenzoate synthase: menC (IE4803_CH00055).
* Demethylmenaquinol => Menaquinol. Demethylmenaquinol + S-Adenosyl-L-methionine <=> Menaquinol + S-Adenosyl-L-homocysteine (R09736, EC 2.1.1.163). Catalysed by demethylmenaquinone methyltransferase / 2-methoxy-6-polyprenyl-1,4-benzoquinol methylase: ubiE.
* Phylloquinone => Phylloquinol. Phylloquinone + NADH + H+ <=> Phylloquinol + NAD+ (R03816, EC 1.6.5.2). Catalysed by NAD(P)H dehydrogenase (quinone): wrbA (IE4803_CH02582); NAD(P)H dehydrogenase (quinone): IE4803_CH01050, IE4803_CH02903.
* Links 2-Polyprenyl-3-methyl-6-methoxy-1,4-benzoquinone and 2-Polyprenyl-3-methyl-5-hydroxy-6-methoxy-1,4-benzoquinone. 2-Polyprenyl-3-methyl-6-methoxy-1,4-benzoquinone + Reduced acceptor + Oxygen <=> 2-Polyprenyl-3-methyl-5-hydroxy-6-methoxy-1,4-benzoquinone + Acceptor + H2O (R08775, EC 1.14.13.-). Catalysed by 3-demethoxyubiquinol 3-hydroxylase: IE4803_CH02400.
* Menaquinone => Menaquinol. Menaquinone + H+ + NADH <=> Menaquinol + NAD+ (R02964, EC 1.6.5.2). Catalysed by NAD(P)H dehydrogenase (quinone): wrbA; NAD(P)H dehydrogenase (quinone): IE4803_CH01050, IE4803_CH02903.
* 3-(4-Hydroxyphenyl)pyruvate => Homogentisate. 3-(4-Hydroxyphenyl)pyruvate + Oxygen <=> Homogentisate + CO2 (R02521, EC 1.13.11.27). Catalysed by 4-hydroxyphenylpyruvate dioxygenase: IE4803_CH01765.
* 2-Polyprenyl-6-methoxyphenol + Oxygen <=> 2-Polyprenyl-6-methoxy-1,4-benzoquinone + H2O (R08773, EC 1.14.13.-). Catalysed by 2-octaprenyl-6-methoxyphenol hydroxylase: IE4803_CH02035, IE4803_CH04360.
* 2-Polyprenyl-6-methoxy-1,4-benzoquinone + S-Adenosyl-L-methionine <=> 2-Polyprenyl-3-methyl-6-methoxy-1,4-benzoquinone + S-Adenosyl-L-homocysteine (R08774). Catalysed by demethylmenaquinone methyltransferase / 2-methoxy-6-polyprenyl-1,4-benzoquinol methylase: ubiE.
